SRR9206443.asm1 (Gibbons-Lab/2021_microbiome_course_data): Fructose and mannose metabolism
Organism: an organism or community that the file does not name
8 reactions and 12 genes.
The model file names no subsystems; reactions are grouped by the subsystem or pathway that their identifiers have in BiGG, VMH, KEGG or MetaCyc, so a group may be only a fragment of its pathway.

reaction | equation | compartment | EC | gene rule | PMID
A6PAG | ATP + D-Galactose → ADP + D-Galactose 6-phosphate + H+ | cytosol | - | k141_109_45 | -
A6PAG2 | ATP + Beta D-Galactose → ADP + D-Galactose 6-phosphate + H+ | cytosol | - | k141_109_45 | -
CD6P | CTP + D-Fructose 6-phosphate → CDP + D-Fructose 1,6-bisphosphate + H+ | cytosol | - | k141_180_43 | -
FBA2: D Fructose 1 phosphate D glyceraldehyde 3 phosphate lyase | D-Fructose 1-phosphate ⇌ Dihydroxyacetone phosphate + D-Glyceraldehyde | cytosol | 4.1.2.13 | k141_116_15 | -
ID6P | D-Fructose 6-phosphate + ITP → D-Fructose 1,6-bisphosphate + H+ + IDP | cytosol | - | k141_180_43 | -
MAN1PT: Mannose 1 phosphate guanylyltransferase | GTP + H+ + D-Mannose 1-phosphate → GDP-D-mannose + Diphosphate | cytosol | 2.7.7.13 | k141_135_22 or k141_142_21 or k141_181_30 or k141_29_20 or k141_29_33 | -
SBTD_D2: D sorbitol dehydrogenase  D fructose producing | NAD+ + D-Sorbitol → D-Fructose + H+ + NADH | cytosol | 1.1.1.14, 1.1.1.15 | k141_102_14 or k141_130_105 or k141_193_27 or k141_69_39 | -
r0191: UTP:D-fructose-6-phosphate 1-phosphotransferase EC:2.7.1.11 | D-Fructose 6-phosphate + UTP → D-Fructose 1,6-bisphosphate + H+ + UDP | cytosol | - | k141_180_43 | -